# Cardiolipin Biosynthesis CL(a-13:0/i-15:0/i-19:0/i-14:0) (SMP0046464, PW047370)

Organism: Homo sapiens
Category: Disease

## Reactions and transport
1. NADH + Dihydroxyacetone phosphate + Hydrogen Ion => NAD + Glycerol 3-phosphate; enzyme: Glycerol-3-phosphate dehydrogenase [NAD(+)], cytoplasmic (GPD1)
2. Anteisotridecanoyl-CoA + Glycerol 3-phosphate => Coenzyme A + LPA(a-13:0/0:0); enzyme: Glycerol-3-phosphate acyltransferase 1, mitochondrial (GPAM)
3. Isopentadecanoyl-CoA + LPA(a-13:0/0:0) => Coenzyme A + PA(a-13:0/i-15:0); enzyme: 1-acyl-sn-glycerol-3-phosphate acyltransferase epsilon (AGPAT5)
4. Cytidine triphosphate + PA(a-13:0/i-15:0) => CDP-DG(a-13:0/i-15:0) + Pyrophosphate; enzyme: Phosphatidate cytidylyltransferase 2 (CDS2); EC 2.7.7.41
5. CDP-DG(a-13:0/i-15:0) + Glycerol 3-phosphate => Cytidine monophosphate + PGP(a-13:0/i-15:0); enzyme: CDP-diacylglycerol--glycerol-3-phosphate 3-phosphatidyltransferase, mitochondrial (PGS1); EC 2.7.8.5
6. Water + PGP(a-13:0/i-15:0) => PG(a-13:0/i-15:0) + Phosphate; enzyme: Phosphatidylglycerophosphatase and protein-tyrosine phosphatase 1 (PTPMT1)
7. CDP-DG(i-19:0/i-14:0) + PG(a-13:0/i-15:0) => Cytidine monophosphate + CL(a-13:0/i-15:0/i-19:0/i-14:0); enzyme: Cardiolipin synthase (CRLS1)

## Linked pathways
Glycolysis via Dihydroxyacetone phosphate

## Proteins
Phosphatidate cytidylyltransferase 2 (CDS2, O95674); Cardiolipin synthase (CRLS1, Q9UJA2); CDP-diacylglycerol--glycerol-3-phosphate 3-phosphatidyltransferase, mitochondrial (PGS1, Q32NB8); Glycerol-3-phosphate acyltransferase 1, mitochondrial (GPAM, Q9HCL2); Glycerol-3-phosphate dehydrogenase [NAD(+)], cytoplasmic (GPD1, P21695); Phosphatidylglycerophosphatase and protein-tyrosine phosphatase 1 (PTPMT1, Q8WUK0); 1-acyl-sn-glycerol-3-phosphate acyltransferase epsilon (AGPAT5, Q9NUQ2)

## Metabolites
Anteisotridecanoyl-CoA; CDP-DG(a-13:0/i-15:0); CDP-DG(i-19:0/i-14:0); CL(a-13:0/i-15:0/i-19:0/i-14:0); Coenzyme A; Cytidine monophosphate; Cytidine triphosphate; Dihydroxyacetone phosphate; Glycerol 3-phosphate; Hydrogen Ion; Isopentadecanoyl-CoA; LPA(a-13:0/0:0); NAD; NADH; PA(a-13:0/i-15:0); PG(a-13:0/i-15:0); PGP(a-13:0/i-15:0); Phosphate; Pyrophosphate; Water

## Summary
Cardiolipin (CL) is an important component of the inner mitochondrial membrane where it constitutes about 20% of the total lipid composition. It is essential for the optimal function of numerous enzymes that are involved in mitochondrial energy metabolism. (Wikipedia) Cardiolipin biosynthesis occurs mainly in the mitochondria, but there also exists an alternative synthesis route for CDP-diacylglycerol that takes place in the endoplasmic reticulum. This second route may supplement this pathway. All membrane-localized enzymes are coloured dark green in the image. First, dihydroxyacetone phosphate (or glycerone phosphate) from glycolysis is used by the cytosolic enzyme glycerol-3-phosphate dehydrogenase [NAD(+)] to synthesize sn-glycerol 3-phosphate. Second, the mitochondrial outer membrane enzyme glycerol-3-phosphate acyltransferase esterifies an acyl-group to the sn-1 position of sn-glycerol 3-phosphate to form 1-acyl-sn-glycerol 3-phosphate (lysophosphatidic acid or LPA). Third, the enzyme 1-acyl-sn-glycerol-3-phosphate acyltransferase converts LPA into phosphatidic acid (PA or 1,2-diacyl-sn-glycerol 3-phosphate) by esterifying an acyl-group to the sn-2 position of the glycerol backbone. PA is then transferred to the inner mitochondrial membrane to continue cardiolipin synthesis. Fourth, magnesium-dependent phosphatidate cytidylyltransferase catalyzes the conversion of PA into CDP-diacylglycerol. Fifth, CDP-diacylglycerol--glycerol-3-phosphate 3-phosphatidyltransferase synthesizes phosphatidylglycerophosphate (PGP). Sixth, phosphatidylglycerophosphatase and protein-tyrosine phosphatase dephosphorylates PGP to form phosphatidylglycerol (PG). Last, cardiolipin synthase catalyzes the synthesis of cardiolipin by transferring a phosphatidyl group from a second CDP-diacylglycerol to PG. It requires a divalent metal cation cofactor. Newly synthesized cardiolipins undergo remodeling, a process carried out by the enzyme tafazzin. A mutated tafazzin gene disrupts this post-synthetic remodeling and causes Barth syndrome (BTHS), an X-linked human disease (PMID: 16973164). BTHS patients seem to lack acyl specificity and consequently, many potential cardiolipin species can exist (PMID: 16226238).

## References
PMID 16678169, PMID 21173190, PMID 22409430, PMID 18238778, PMID 16460752, PMID 24549054, PMID 7772607, PMID 14702039, PMID 17974005